# Nitrogen cycle - Streptomyces flavofungini
KEGG pathway sfp01310
Organism: Streptomyces flavofungini (Prokaryotes > Bacteria > Actinomycetota > Streptomyces)
Derived from the reference map by orthology, which does not show that the pathway is active here.
Class: Pathway map

## Assimilatory nitrate reduction, nitrate => ammonia (module M00531, partly present)
1) Nitrate => Nitrite. Nitrite + Acceptor + H2O <=> Nitrate + Reduced acceptor (R00798, EC 1.7.99.-). Catalysed by assimilatory nitrate reductase electron transfer subunit: QUY26_27005; assimilatory nitrate reductase catalytic subunit: QUY26_27060.
2) Nitrite => Ammonia. Ammonia + 3 NAD+ + 2 H2O <=> Nitrite + 3 NADH + 3 H+ (R00787, EC 1.7.1.15). Catalysed by nitrite reductase (NADH) large subunit: nirB (QUY26_27000); nitrite reductase (NADH) small subunit: nirD (QUY26_26995).
